One subsystem of Gut microbiome atlas model msp_0021, a genome-scale metabolic model of Bacteroides xylanisolvens (metagenomic species pangenome msp_0021): 9 reactions.
The model file names no subsystems; reactions are grouped by the subsystem or pathway that their identifiers have in BiGG, VMH, KEGG or MetaCyc, so a group may be only a fragment of its pathway.

1. L-Aspartate 1-carboxy-lyase, EC 4.1.1.11, 4.1.1.15
   L-Aspartate + H+ → CO2 + beta-Alanine  (cytosol)

2. L-Lysine:beta-alanine ligase (AMP-forming), EC 6.3.2.11
   ATP + L-Lysine + beta-Alanine → PPi + AMP + beta-Alanyl-L-lysine  (cytosol)

3. L-Arginine:beta-alanine ligase (AMP-forming), EC 6.3.2.11
   ATP + L-Arginine + beta-Alanine → PPi + AMP + beta-Alanyl-L-arginine  (cytosol)

4. (R)-Pantoate:beta-alanine ligase (AMP-forming), EC 6.3.2.1
   ATP + beta-Alanine + Pantoate → PPi + AMP + PAN  (cytosol)

5. 3-Oxopropanoate:NAD+ oxidoreductase (decarboxylating,, EC 1.2.1.18, 1.2.1.27
   NAD + CoA + 3-Oxopropanoate → NADH + CO2 + Acetyl-CoA  (cytosol)

6. 3-Oxopropanoate:NADP+ oxidoreductase (decarboxylating,, EC 1.2.1.18
   NADP + CoA + 3-Oxopropanoate → NADPH + CO2 + Acetyl-CoA  (cytosol)

7. beta-Aminopropion aldehyde:NAD+ oxidoreductase, EC 1.2.1.3
   H2O + NAD + 3-Aminopropanal → NADH + 2 H+ + beta-Alanine  (cytosol)

8. 3-Hydroxypropionyl-CoA hydro-lyase, EC 4.2.1.17
   3-Hydroxypropanoyl-CoA ⇌ H2O + Acrylyl-CoA  (cytosol)

9. Propanoyl-CoA:(acceptor) 2,3-oxidoreductase, EC 1.3.99.3
   Acrylyl-CoA + FADH2 → FAD + Propionyl-CoA  (cytosol)

Subsystem: beta-Alanine metabolism